One subsystem of AGORA2 Escherichia coli KTE97, a genome-scale metabolic model of Escherichia coli KTE97, version 2.01: 15 reactions and 26 genes.

1. galactose-6-phosphate isomerase, EC 5.3.1.26
   6-Phospho-D-galactose ⇌ D-Tagatose 6-phosphate  (cytosol)
   Genes: WI1_RS22330 or WP_000151731.1
   MetaNetX MNXR55526

2. Galactitol-1-phosphate dehydrogenase, EC 1.1.1.251
   Galactitol 1-phosphate + Nicotinamide adenine dinucleotide ⇌ proton + Nicotinamide adenine dinucleotide - reduced + D-Tagatose 6-phosphate  (cytosol)
   Genes: (WP_000844230.1 or WI1_RS12535) or (WI1_RS12535 or WP_000844230.1)
   MetaNetX MNXR2713

3. galactonate dehydratase, EC 4.2.1.6
   D-Galactonate → 2-Dehydro-3-deoxy-D-galactonate + Water  (cytosol)
   Genes: WI1_RS04635 or WI1_RS04635
   MetaNetX MNXR2500

4. 2-dehydro-3-deoxygalactonokinase, EC 2.7.1.58
   2-Dehydro-3-deoxy-D-galactonate + ATP → 2-Dehydro-3-deoxy-D-galactonate 6-phosphate + ADP + proton  (cytosol)
   Genes: WI1_RS04625 or WI1_RS03885 or WP_001533757.1
   MetaNetX MNXR33792

5. 2-dehydro-3-deoxy-6-phosphogalactonate aldolase, EC 4.1.2.21
   2-Dehydro-3-deoxy-D-galactonate 6-phosphate ⇌ Glyceraldehyde 3-phosphate + Pyruvate  (cytosol)
   Genes: (WI1_RS04630 or WI1_RS03890) or WI1_RS07960
   MetaNetX MNXR55208

6. Tagatose-bisphosphate aldolase, EC 4.1.2.40
   D-Tagatose 1,6-biphosphate ⇌ Dihydroxyacetone phosphate + Glyceraldehyde 3-phosphate  (cytosol)
   Genes: WI1_RS07495
   MetaNetX MNXR51075

7. galactitol-1-phosphate:NAD+ oxidoreductase
   Galactitol 1-phosphate + Nicotinamide adenine dinucleotide ⇌ L-Tagatose 6-phosphate + Nicotinamide adenine dinucleotide - reduced  (cytosol)
   Genes: WP_000844230.1 or WI1_RS12535

8. 3-Ketolactose galactohydrolase
   3-Ketolactose + Water ⇌ 3-Keto-beta-D-galactose + beta D-glucose  (cytosol)
   Genes: WI1_RS21105 or WP_001533000.1

9. b-galactosidase, EC 3.2.1.23
   Water + Lactose → D-Galactose + D-glucose  (cytosol)
   Genes: (WI1_RS21105 or WP_001533000.1) or (WP_001533000.1 or WI1_RS21105)
   MetaNetX MNXR93705

10. Galactokinase, EC 2.7.1.6
   ATP + D-Galactose → ADP + D-galactopyranose 1-phosphate + proton  (cytosol)
   Genes: WI1_RS19235 or WP_000053414.1
   MetaNetX MNXR32659

11. Galactose-1-Phosphate Uridylyltransferase, EC 2.7.7.10, 2.7.7.64
   D-galactopyranose 1-phosphate + proton + UTP ⇌ Diphosphate + UDP-D-galactose(2-)  (cytosol)
   Genes: WP_000191503.1 or WI1_RS19230
   Rhea 14212; KEGG R00502; MetaNetX MNXR100014

12. UDPglucose 4-Epimerase, EC 5.1.3.2
   UDPglucose ⇌ UDP-D-galactose(2-)  (cytosol)
   Genes: WI1_RS19225 or WP_001265443.1 or WI1_RS12765 or WI1_RS12810
   KEGG R00291; MetaNetX MNXR105057

13. UDPglucose-Hexose-1-Phosphate Uridylyltransferase, EC 2.7.7.12
   D-galactopyranose 1-phosphate + UDPglucose ⇌ D-Glucose 1-phosphate + UDP-D-galactose(2-)  (cytosol)
   KEGG R00955; MetaNetX MNXR105090

14. UTP-Glucose-1-Phosphate Uridylyltransferase, EC 2.7.7.9
   D-Glucose 1-phosphate + proton + UTP ⇌ Diphosphate + UDPglucose  (cytosol)
   Genes: WP_000718995.1 or WI1_RS12770 or WI1_RS16830
   MetaNetX MNXR69105

15. 1,4-Lactone hydroxyacylhydrolase
   1,4-Lactone + Water ⇌ 4-Hydroxyacid + proton  (cytosol)
   Genes: WP_000635528.1

Genes: WI1_RS04625, WI1_RS03885, WP_001533757.1, WI1_RS04630, WI1_RS03890, WI1_RS07960, WI1_RS22330, WP_000151731.1, WI1_RS04635, WI1_RS19235, WP_000053414.1, WP_000191503.1, WI1_RS19230, WP_000718995.1, WI1_RS12770, WI1_RS16830, WP_000844230.1, WI1_RS12535, WI1_RS21105, WP_001533000.1, WP_000635528.1, WI1_RS07495, WI1_RS19225, WP_001265443.1, WI1_RS12765, WI1_RS12810

Subsystem: Galactose metabolism